Beta oxidation of unsaturated fatty acids (n-7) (mitochondrial) in Homo sapiens
Subsystem of UO_31 (SysBioChalmers/EnzymeConstrained_humanModels), a genome-scale metabolic model of Homo sapiens. It holds 17 reactions and 13 genes.

- (13Z)-eicosenoyl-CoA + FAD -> FADH2 + trans,cis-2,13-eicosadienoyl-CoA in the mitochondria. Medium-Chain Acyl Coenzyme A Dehydrogenase (EC 1.3.8.7, 1.3.8.8, 1.3.8.9, 1.3.99.-), encoded by ACADVL or ACADM or ACAD9.
- H2O + trans,cis-2,13-eicosadienoyl-CoA -> 3(S)-hydroxy-13-cis-eicosenoyl-CoA in the mitochondria. Enoyl Coenzyme A Hydratase (EC 4.2.1.17), encoded by HADHA and EHHADH and ECHS1.
- 3(S)-hydroxy-13-cis-eicosenoyl-CoA + NAD+ -> 3-oxo-13-cis-eicosenoyl-CoA + H+ + NADH in the mitochondria. 3-Hydroxyacyl Coenzyme A Dehydrogenase (EC 1.1.1.35, 1.1.1.211), encoded by HSD17B10 and HADHA and HADH.
- 3-oxo-13-cis-eicosenoyl-CoA + CoA -> acetyl-CoA + cis-vaccenoyl-CoA in the mitochondria. Acetyl Coenzyme A C-Acyltransferase (EC 2.3.1.16, 1.1.1.211), encoded by HADHA and HADHB and ACAA2.
- cis-vaccenoyl-CoA + FAD -> FADH2 + trans,cis-octadeca-2,11-dienoyl-CoA in the mitochondria. Medium-Chain Acyl Coenzyme A Dehydrogenase (EC 1.3.8.7, 1.3.8.8, 1.3.8.9, 1.3.99.-), encoded by ACADVL or ACADM or ACAD9.
- H2O + trans,cis-octadeca-2,11-dienoyl-CoA -> (S)-3-hydroxy-11-cis-octadecenoyl-CoA in the mitochondria. Enoyl Coenzyme A Hydratase (EC 4.2.1.17), encoded by HADHA and EHHADH and ECHS1.
- (S)-3-hydroxy-11-cis-octadecenoyl-CoA + NAD+ -> 3-oxo-11-cis-octadecenoyl-CoA + H+ + NADH in the mitochondria. 3-Hydroxyacyl Coenzyme A Dehydrogenase (EC 1.1.1.35, 1.1.1.211), encoded by HSD17B10 and HADHA and HADH.
- 3-oxo-11-cis-octadecenoyl-CoA + CoA -> acetyl-CoA + palmitoleoyl-CoA in the mitochondria. Acetyl Coenzyme A C-Acyltransferase (EC 2.3.1.16, 1.1.1.211), encoded by HADHA and HADHB and ACAA2.
- FAD + palmitoleoyl-CoA -> FADH2 + trans,cis-hexadeca-2,9-dienoyl-CoA in the mitochondria. HMR_3250 (EC 1.3.8.7, 1.3.8.8, 1.3.8.9, 1.3.99.-), encoded by ACADVL or ACADM or ACAD9. PMID 1047780, 8973539, 11135616.
- H2O + trans,cis-hexadeca-2,9-dienoyl-CoA -> (S)-3-hydroxypalmitoleoyl-CoA in the mitochondria. HMR_3252 (EC 4.2.1.17), encoded by HADHA and EHHADH and ECHS1. PMID 9920399, 10407780, 9568246, 7923814.
- (S)-3-hydroxypalmitoleoyl-CoA + NAD+ -> 3-oxopalmitoleoyl-CoA + H+ + NADH in the mitochondria. HMR_3254 (EC 1.1.1.35, 1.1.1.211), encoded by HSD17B10 and HADHA and HADH. PMID 7923814, 8319713, 11427448, 9920399.
- 3-oxopalmitoleoyl-CoA + CoA -> (7Z)-tetradecenoyl-CoA + acetyl-CoA in the mitochondria. HMR_3256 (EC 2.3.1.16, 1.1.1.211), encoded by HADHA and HADHB and ACAA2. PMID 7923814, 9920399, 9568246.
- (7Z)-tetradecenoyl-CoA + FAD -> FADH2 + trans,cis-myristo-2,7-dienoyl-CoA in the mitochondria. HMR_3258 (EC 1.3.8.7, 1.3.8.8, 1.3.8.9, 1.3.99.-), encoded by ACADVL or ACADM or ACAD9. PMID 1047780, 8973539, 11135616.
- H2O + trans,cis-myristo-2,7-dienoyl-CoA -> cis-(3S)-hydroxytetradec-7-enoyl-CoA in the mitochondria. HMR_3260 (EC 4.2.1.17), encoded by HADHA and EHHADH and ECHS1. PMID 9568246, 7923814, 9920399, 10407780.
- cis-(3S)-hydroxytetradec-7-enoyl-CoA + NAD+ -> 3-oxomyrist-7-enoyl-CoA + H+ + NADH in the mitochondria. HMR_3262 (EC 1.1.1.35, 1.1.1.211), encoded by HSD17B10 and HADHA and HADH. PMID 8319713, 11427448, 9920399, 7923814.
- 3-oxomyrist-7-enoyl-CoA + CoA -> (5Z)-dodecenoyl-CoA + acetyl-CoA in the mitochondria. HMR_3264 (EC 2.3.1.16, 1.1.1.211), encoded by HADHA and HADHB and ACAA2. PMID 9920399, 9568246, 7923814.
- (2E)-dodecenoyl-CoA <-> (5Z)-dodecenoyl-CoA in the mitochondria. HMR_3272 (EC 5.3.3.8, 5.3.3.-), encoded by ECH1 or ECI1 or ECI2. PMID 8486162.